valine degradation I in an organism or community that the file does not name
Subsystem of Oxford Tomato Core Model (corihart/Thesis_code), a genome-scale metabolic model of an organism or community that the file does not name. It holds 8 reactions.

- ISOBUTYRYL-COA [m_00] + UBIQUINONE [mi_00] → UBIQUINOL [mi_00] + METHACRYL-COA [m_00]. MEPROPCOA-FAD-RXN:2-methylacyl-CoA dehydrogenase (EC 1.3.99.12), no gene assigned.
- METHACRYL-COA + H2O → CPD-12173 in the m_00. METHYLACYLYLCOA-HYDROXY-RXN:Enoyl-CoA hydratase (EC 4.2.1.17), no gene assigned.
- CPD-12173 + H2O → CPD-12175 + CO-A + H+ in the m_00. 3-HYDROXYISOBUTYRYL-COA-HYDROLASE-RXN:NIL (EC 3.1.2.4), no gene assigned.
- NAD + CPD-12175 → NADH + H+ + CH3-MALONATE-S-ALD in the m_00. 3-HYDROXYISOBUTYRATE-DEHYDROGENASE-RXN:NIL (EC 1.1.1.31), no gene assigned.
- ISOBUTYRYL-COA [m_12] + UBIQUINONE [mi_12] → METHACRYL-COA [m_12] + UBIQUINOL [mi_12]. MEPROPCOA-FAD-RXN:2-methylacyl-CoA dehydrogenase (EC 1.3.99.12), no gene assigned.
- METHACRYL-COA + H2O → CPD-12173 in the m_12. METHYLACYLYLCOA-HYDROXY-RXN:Enoyl-CoA hydratase (EC 4.2.1.17), no gene assigned.
- CPD-12173 + H2O → CPD-12175 + CO-A + H+ in the m_12. 3-HYDROXYISOBUTYRYL-COA-HYDROLASE-RXN:NIL (EC 3.1.2.4), no gene assigned.
- CPD-12175 + NAD → CH3-MALONATE-S-ALD + NADH + H+ in the m_12. 3-HYDROXYISOBUTYRATE-DEHYDROGENASE-RXN:NIL (EC 1.1.1.31), no gene assigned.